One subsystem of GCA_040096145.1 (dienerlab/2026_strain_course), a genome-scale metabolic model of an organism or community that the file does not name: 5 reactions and 2 genes.

1. D-glucuronate aldose-ketose-isomerase, EC 5.3.1.12
   Glucuronate <=> D-Fructuronate  (cytosol)
   Genes: JBBMFH010000028_1_52

2. D-glucuronate aldose-ketose-isomerase, EC 5.3.1.12
   beta-D-Glucuronic acid <=> D-Fructuronate  (cytosol)
   Genes: JBBMFH010000028_1_52

3. D-Galacturonate aldose-ketose-isomerase, EC 5.3.1.12
   D-Galacturonate <=> D-Tagaturonate  (cytosol)
   Genes: JBBMFH010000028_1_52

4. D-Galacturonate aldose-ketose-isomerase, EC 5.3.1.12
   galacturonate <=> D-Tagaturonate  (cytosol)
   Genes: JBBMFH010000028_1_52

5. RXN-2102, EC 3.1.1.11
   3 H2O + Methylesterified-homogalacturonan-c0 => 3 H+ + 3 Methanol + 1-4-alpha-D-galacturonosyl  (cytosol)
   Genes: JBBMFH010000005_1_155

Subsystem: pectin degradation II